The Consensus Genome-Scale Metabolic Model of Yeast (hongzhonglu/digital_cell_course): Glycerolipid metabolism (part 1 of 2)
Organism: Saccharomyces cerevisiae S288C
244 reactions and 27 genes.

1. alcohol dehydrogenase (glycerol, NADP), EC 1.1.1.-, 1.1.1.21
   D-glyceraldehyde + H+ + NADPH => glycerol + NADP(+)  (cytoplasm)
   Genes: YPR1 or GRE3
   Evidence: PMID 12210903

2. glycerol dehydrogenase (NADP-dependent), EC 1.1.1.156
   glycerol + NADP(+) => glycerone + H+ + NADPH  (cytoplasm)
   Genes: GCY1
   Evidence: PMID 11113971

3. dihydroxyacetone kinase, EC 2.7.1.28, 2.7.1.29
   ATP + glycerone => ADP + dihydroxyacetone phosphate + H+  (cytoplasm)
   Genes: DAK2 or DAK1

4. glycerol-3-phosphatase, EC 3.1.3.21
   glycerol 3-phosphate + H2O => glycerol + phosphate  (cytoplasm)
   Genes: GPP2 or GPP1

5. glycerol-3-phosphate acyltransferase (16:0), ER membrane, EC 2.3.1.15, 2.3.1.42
   2 H+ + palmitoyl-CoA + glycerol 3-phosphate => coenzyme A + 1-acyl-sn-glycerol 3-phosphate (16:0)  (endoplasmic reticulum membrane)
   Genes: SCT1 or GPT2
   Evidence: PMID 22345606
   Note: model.S(1281,1000) curated (PR #222)

6. 1-acyl-sn-glycerol-3-phosphate acyltransferase (1-16:0, 2-16:1), ER membrane, EC 2.3.1.23, 2.3.1.51
   palmitoleoyl-CoA(4-) + 1-acyl-sn-glycerol 3-phosphate (16:0) => coenzyme A + phosphatidate (1-16:0, 2-16:1)  (endoplasmic reticulum membrane)
   Genes: ALE1
   Evidence: PMID 22345606

7. 1-acyl-sn-glycerol-3-phosphate acyltransferase (1-16:0, 2-18:1), ER membrane, EC 2.3.1.23, 2.3.1.51
   oleoyl-CoA + 1-acyl-sn-glycerol 3-phosphate (16:0) => coenzyme A + phosphatidate (1-16:0, 2-18:1)  (endoplasmic reticulum membrane)
   Genes: SLC1 or ALE1
   Evidence: PMID 22345606

8. glycerol-3-phosphate acyltransferase (16:1), ER membrane, EC 2.3.1.15, 2.3.1.42
   2 H+ + palmitoleoyl-CoA(4-) + glycerol 3-phosphate => coenzyme A + 1-acyl-sn-glycerol 3-phosphate (16:1)  (endoplasmic reticulum membrane)
   Genes: SCT1 or GPT2
   Evidence: PMID 22345606
   Note: model.S(1281,1001) curated (PR #222)

9. 1-acyl-sn-glycerol-3-phosphate acyltransferase (1-16:1, 2-16:1), ER membrane, EC 2.3.1.23, 2.3.1.51
   palmitoleoyl-CoA(4-) + 1-acyl-sn-glycerol 3-phosphate (16:1) => coenzyme A + phosphatidate (1-16:1, 2-16:1)  (endoplasmic reticulum membrane)
   Genes: ALE1
   Evidence: PMID 22345606

10. PA phosphatase (1-16:1, 2-16:1), ER membrane, EC 3.1.3.4
   H2O + phosphatidate (1-16:1, 2-16:1) => 2 H+ + phosphate + diglyceride (1-16:1, 2-16:1)  (endoplasmic reticulum membrane)
   Genes: PAH1
   Evidence: PMID 22345606
   Note: model.S(1281,1038) curated (PR #222)

11. diacylglycerol acyltransferase (1-16:1, 2-16:1, 3-16:1), ER membrane, EC 2.3.1.20, 2.3.1.22, 2.3.1.26
   palmitoleoyl-CoA(4-) + diglyceride (1-16:1, 2-16:1) => coenzyme A + triglyceride (1-16:1, 2-16:1, 3-16:1)  (endoplasmic reticulum membrane)
   Genes: ARE1 or ARE2 or DGA1
   Evidence: PMID 22345606

12. PE (1-16:0, 2-16:1) diacylglycerol (1-16:1, 2-16:1) acyltransferase, ER membrane, EC 2.3.1.158
   diglyceride (1-16:1, 2-16:1) + phosphatidylethanolamine (1-16:0, 2-16:1) <=> triglyceride (1-16:1, 2-16:1, 3-16:1) + 1-acylglycerophosphoethanolamine (16:0)  (endoplasmic reticulum membrane)
   Genes: LRO1
   Evidence: PMID 22345606

13. PE (1-16:1, 2-16:1) diacylglycerol (1-16:1, 2-16:1) acyltransferase, ER membrane, EC 2.3.1.158
   diglyceride (1-16:1, 2-16:1) + phosphatidylethanolamine (1-16:1, 2-16:1) <=> triglyceride (1-16:1, 2-16:1, 3-16:1) + 1-acylglycerophosphoethanolamine (16:1)  (endoplasmic reticulum membrane)
   Genes: LRO1
   Evidence: PMID 22345606

14. PE (1-18:0, 2-16:1) diacylglycerol (1-16:1, 2-16:1) acyltransferase, ER membrane, EC 2.3.1.158
   diglyceride (1-16:1, 2-16:1) + phosphatidylethanolamine (1-18:0, 2-16:1) <=> triglyceride (1-16:1, 2-16:1, 3-16:1) + 1-acylglycerophosphoethanolamine (18:0)  (endoplasmic reticulum membrane)
   Genes: LRO1
   Evidence: PMID 22345606

15. PE (1-18:1, 2-16:1) diacylglycerol (1-16:1, 2-16:1) acyltransferase, ER membrane, EC 2.3.1.158
   diglyceride (1-16:1, 2-16:1) + phosphatidylethanolamine (1-18:1, 2-16:1) <=> triglyceride (1-16:1, 2-16:1, 3-16:1) + 1-acylglycerophosphoethanolamine (18:1)  (endoplasmic reticulum membrane)
   Genes: LRO1
   Evidence: PMID 22345606

16. PC (1-16:0, 2-16:1) diacylglycerol (1-16:1, 2-16:1) acyltransferase, ER membrane, EC 2.3.1.158
   diglyceride (1-16:1, 2-16:1) + phosphatidylcholine (1-16:0, 2-16:1) <=> triglyceride (1-16:1, 2-16:1, 3-16:1) + 1-acylglycerophosphocholine (16:0)  (endoplasmic reticulum membrane)
   Genes: LRO1
   Evidence: PMID 22345606

17. PC (1-16:1, 2-16:1) diacylglycerol (1-16:1, 2-16:1) acyltransferase, ER membrane, EC 2.3.1.158
   diglyceride (1-16:1, 2-16:1) + phosphatidylcholine (1-16:1, 2-16:1) <=> triglyceride (1-16:1, 2-16:1, 3-16:1) + 1-acylglycerophosphocholine (16:1)  (endoplasmic reticulum membrane)
   Genes: LRO1
   Evidence: PMID 22345606

18. PC (1-18:0, 2-16:1) diacylglycerol (1-16:1, 2-16:1) acyltransferase, ER membrane, EC 2.3.1.158
   diglyceride (1-16:1, 2-16:1) + phosphatidylcholine (1-18:0, 2-16:1) <=> triglyceride (1-16:1, 2-16:1, 3-16:1) + 1-acylglycerophosphocholine (18:0)  (endoplasmic reticulum membrane)
   Genes: LRO1
   Evidence: PMID 22345606

19. PC (1-18:1, 2-16:1) diacylglycerol (1-16:1, 2-16:1) acyltransferase, ER membrane, EC 2.3.1.158
   diglyceride (1-16:1, 2-16:1) + phosphatidylcholine (1-18:1, 2-16:1) <=> triglyceride (1-16:1, 2-16:1, 3-16:1) + 1-acylglycerophosphocholine (18:1)  (endoplasmic reticulum membrane)
   Genes: LRO1
   Evidence: PMID 22345606

20. PC (1-18:1, 2-16:1) diacylglycerol (1-16:0, 2-16:1) acyltransferase, ER membrane, EC 2.3.1.158
   diglyceride (1-16:0, 2-16:1) + phosphatidylcholine (1-18:1, 2-16:1) <=> triglyceride (1-16:0, 2-16:1, 3-16:1) + 1-acylglycerophosphocholine (18:1)  (endoplasmic reticulum membrane)
   Genes: LRO1
   Evidence: PMID 22345606

21. PE (1-16:0, 2-16:1) diacylglycerol (1-16:0, 2-16:1) acyltransferase, ER membrane, EC 2.3.1.158
   diglyceride (1-16:0, 2-16:1) + phosphatidylethanolamine (1-16:0, 2-16:1) <=> triglyceride (1-16:0, 2-16:1, 3-16:1) + 1-acylglycerophosphoethanolamine (16:0)  (endoplasmic reticulum membrane)
   Genes: LRO1
   Evidence: PMID 22345606

22. PE (1-16:1, 2-16:1) diacylglycerol (1-16:0, 2-16:1) acyltransferase, ER membrane, EC 2.3.1.158
   diglyceride (1-16:0, 2-16:1) + phosphatidylethanolamine (1-16:1, 2-16:1) <=> triglyceride (1-16:0, 2-16:1, 3-16:1) + 1-acylglycerophosphoethanolamine (16:1)  (endoplasmic reticulum membrane)
   Genes: LRO1
   Evidence: PMID 22345606

23. PE (1-18:0, 2-16:1) diacylglycerol (1-16:0, 2-16:1) acyltransferase, ER membrane, EC 2.3.1.158
   diglyceride (1-16:0, 2-16:1) + phosphatidylethanolamine (1-18:0, 2-16:1) <=> triglyceride (1-16:0, 2-16:1, 3-16:1) + 1-acylglycerophosphoethanolamine (18:0)  (endoplasmic reticulum membrane)
   Genes: LRO1
   Evidence: PMID 22345606

24. PE (1-18:1, 2-16:1) diacylglycerol (1-16:0, 2-16:1) acyltransferase, ER membrane, EC 2.3.1.158
   diglyceride (1-16:0, 2-16:1) + phosphatidylethanolamine (1-18:1, 2-16:1) <=> triglyceride (1-16:0, 2-16:1, 3-16:1) + 1-acylglycerophosphoethanolamine (18:1)  (endoplasmic reticulum membrane)
   Genes: LRO1
   Evidence: PMID 22345606

25. PC (1-16:0, 2-16:1) diacylglycerol (1-16:0, 2-16:1) acyltransferase, ER membrane, EC 2.3.1.158
   diglyceride (1-16:0, 2-16:1) + phosphatidylcholine (1-16:0, 2-16:1) <=> triglyceride (1-16:0, 2-16:1, 3-16:1) + 1-acylglycerophosphocholine (16:0)  (endoplasmic reticulum membrane)
   Genes: LRO1
   Evidence: PMID 22345606

26. PC (1-16:1, 2-16:1) diacylglycerol (1-16:0, 2-16:1) acyltransferase, ER membrane, EC 2.3.1.158
   diglyceride (1-16:0, 2-16:1) + phosphatidylcholine (1-16:1, 2-16:1) <=> triglyceride (1-16:0, 2-16:1, 3-16:1) + 1-acylglycerophosphocholine (16:1)  (endoplasmic reticulum membrane)
   Genes: LRO1
   Evidence: PMID 22345606

27. PC (1-18:0, 2-16:1) diacylglycerol (1-16:0, 2-16:1) acyltransferase, ER membrane, EC 2.3.1.158
   diglyceride (1-16:0, 2-16:1) + phosphatidylcholine (1-18:0, 2-16:1) <=> triglyceride (1-16:0, 2-16:1, 3-16:1) + 1-acylglycerophosphocholine (18:0)  (endoplasmic reticulum membrane)
   Genes: LRO1
   Evidence: PMID 22345606

28. PC (1-18:0, 2-18:1) diacylglycerol (1-16:0, 2-16:1) acyltransferase, ER membrane, EC 2.3.1.158
   diglyceride (1-16:0, 2-16:1) + phosphatidylcholine (1-18:0, 2-18:1) <=> triglyceride (1-16:0, 2-16:1, 3-18:1) + 1-acylglycerophosphocholine (18:0)  (endoplasmic reticulum membrane)
   Genes: LRO1
   Evidence: PMID 22345606

29. PE (1-16:0, 2-18:1) diacylglycerol (1-16:0, 2-16:1) acyltransferase, ER membrane, EC 2.3.1.158
   diglyceride (1-16:0, 2-16:1) + phosphatidylethanolamine (1-16:0, 2-18:1) <=> triglyceride (1-16:0, 2-16:1, 3-18:1) + 1-acylglycerophosphoethanolamine (16:0)  (endoplasmic reticulum membrane)
   Genes: LRO1
   Evidence: PMID 22345606

30. PE (1-16:1, 2-18:1) diacylglycerol (1-16:0, 2-16:1) acyltransferase, ER membrane, EC 2.3.1.158
   diglyceride (1-16:0, 2-16:1) + phosphatidylethanolamine (1-16:1, 2-18:1) <=> triglyceride (1-16:0, 2-16:1, 3-18:1) + 1-acylglycerophosphoethanolamine (16:1)  (endoplasmic reticulum membrane)
   Genes: LRO1
   Evidence: PMID 22345606

31. PE (1-18:0, 2-18:1) diacylglycerol (1-16:0, 2-16:1) acyltransferase, ER membrane, EC 2.3.1.158
   diglyceride (1-16:0, 2-16:1) + phosphatidylethanolamine (1-18:0, 2-18:1) <=> triglyceride (1-16:0, 2-16:1, 3-18:1) + 1-acylglycerophosphoethanolamine (18:0)  (endoplasmic reticulum membrane)
   Genes: LRO1
   Evidence: PMID 22345606

32. PE (1-18:1, 2-18:1) diacylglycerol (1-16:0, 2-16:1) acyltransferase, ER membrane, EC 2.3.1.158
   diglyceride (1-16:0, 2-16:1) + phosphatidylethanolamine (1-18:1, 2-18:1) <=> triglyceride (1-16:0, 2-16:1, 3-18:1) + 1-acylglycerophosphoethanolamine (18:1)  (endoplasmic reticulum membrane)
   Genes: LRO1
   Evidence: PMID 22345606

33. PC (1-16:0, 2-18:1) diacylglycerol (1-16:0, 2-16:1) acyltransferase, ER membrane, EC 2.3.1.158
   diglyceride (1-16:0, 2-16:1) + phosphatidylcholine (1-16:0, 2-18:1) <=> triglyceride (1-16:0, 2-16:1, 3-18:1) + 1-acylglycerophosphocholine (16:0)  (endoplasmic reticulum membrane)
   Genes: LRO1
   Evidence: PMID 22345606

34. PC (1-16:1, 2-18:1) diacylglycerol (1-16:0, 2-16:1) acyltransferase, ER membrane, EC 2.3.1.158
   diglyceride (1-16:0, 2-16:1) + phosphatidylcholine (1-16:1, 2-18:1) <=> triglyceride (1-16:0, 2-16:1, 3-18:1) + 1-acylglycerophosphocholine (16:1)  (endoplasmic reticulum membrane)
   Genes: LRO1
   Evidence: PMID 22345606

35. PC (1-18:1, 2-18:1) diacylglycerol (1-16:0, 2-16:1) acyltransferase, ER membrane, EC 2.3.1.158
   diglyceride (1-16:0, 2-16:1) + phosphatidylcholine (1-18:1, 2-18:1) <=> triglyceride (1-16:0, 2-16:1, 3-18:1) + 1-acylglycerophosphocholine (18:1)  (endoplasmic reticulum membrane)
   Genes: LRO1
   Evidence: PMID 22345606

36. PC (1-18:1, 2-18:1) diacylglycerol (1-16:1, 2-16:1) acyltransferase, ER membrane, EC 2.3.1.158
   diglyceride (1-16:1, 2-16:1) + phosphatidylcholine (1-18:1, 2-18:1) <=> triglyceride (1-16:1, 2-16:1, 3-18:1) + 1-acylglycerophosphocholine (18:1)  (endoplasmic reticulum membrane)
   Genes: LRO1
   Evidence: PMID 22345606

37. PE (1-16:0, 2-18:1) diacylglycerol (1-16:1, 2-16:1) acyltransferase, ER membrane, EC 2.3.1.158
   diglyceride (1-16:1, 2-16:1) + phosphatidylethanolamine (1-16:0, 2-18:1) <=> triglyceride (1-16:1, 2-16:1, 3-18:1) + 1-acylglycerophosphoethanolamine (16:0)  (endoplasmic reticulum membrane)
   Genes: LRO1
   Evidence: PMID 22345606

38. PE (1-16:1, 2-18:1) diacylglycerol (1-16:1, 2-16:1) acyltransferase, ER membrane, EC 2.3.1.158
   diglyceride (1-16:1, 2-16:1) + phosphatidylethanolamine (1-16:1, 2-18:1) <=> triglyceride (1-16:1, 2-16:1, 3-18:1) + 1-acylglycerophosphoethanolamine (16:1)  (endoplasmic reticulum membrane)
   Genes: LRO1
   Evidence: PMID 22345606

39. PE (1-18:0, 2-18:1) diacylglycerol (1-16:1, 2-16:1) acyltransferase, ER membrane, EC 2.3.1.158
   diglyceride (1-16:1, 2-16:1) + phosphatidylethanolamine (1-18:0, 2-18:1) <=> triglyceride (1-16:1, 2-16:1, 3-18:1) + 1-acylglycerophosphoethanolamine (18:0)  (endoplasmic reticulum membrane)
   Genes: LRO1
   Evidence: PMID 22345606

40. PE (1-18:1, 2-18:1) diacylglycerol (1-16:1, 2-16:1) acyltransferase, ER membrane, EC 2.3.1.158
   diglyceride (1-16:1, 2-16:1) + phosphatidylethanolamine (1-18:1, 2-18:1) <=> triglyceride (1-16:1, 2-16:1, 3-18:1) + 1-acylglycerophosphoethanolamine (18:1)  (endoplasmic reticulum membrane)
   Genes: LRO1
   Evidence: PMID 22345606

41. PC (1-16:0, 2-18:1) diacylglycerol (1-16:1, 2-16:1) acyltransferase, ER membrane, EC 2.3.1.158
   diglyceride (1-16:1, 2-16:1) + phosphatidylcholine (1-16:0, 2-18:1) <=> triglyceride (1-16:1, 2-16:1, 3-18:1) + 1-acylglycerophosphocholine (16:0)  (endoplasmic reticulum membrane)
   Genes: LRO1
   Evidence: PMID 22345606

42. PC (1-16:1, 2-18:1) diacylglycerol (1-16:1, 2-16:1) acyltransferase, ER membrane, EC 2.3.1.158
   diglyceride (1-16:1, 2-16:1) + phosphatidylcholine (1-16:1, 2-18:1) <=> triglyceride (1-16:1, 2-16:1, 3-18:1) + 1-acylglycerophosphocholine (16:1)  (endoplasmic reticulum membrane)
   Genes: LRO1
   Evidence: PMID 22345606

43. PC (1-18:0, 2-18:1) diacylglycerol (1-16:1, 2-16:1) acyltransferase, ER membrane, EC 2.3.1.158
   diglyceride (1-16:1, 2-16:1) + phosphatidylcholine (1-18:0, 2-18:1) <=> triglyceride (1-16:1, 2-16:1, 3-18:1) + 1-acylglycerophosphocholine (18:0)  (endoplasmic reticulum membrane)
   Genes: LRO1
   Evidence: PMID 22345606

44. PC (1-18:0, 2-16:1) diacylglycerol (1-18:0, 2-16:1) acyltransferase, ER membrane, EC 2.3.1.158
   diglyceride (1-18:0, 2-16:1) + phosphatidylcholine (1-18:0, 2-16:1) <=> triglyceride (1-18:0, 2-16:1, 3-16:1) + 1-acylglycerophosphocholine (18:0)  (endoplasmic reticulum membrane)
   Genes: LRO1
   Evidence: PMID 22345606

45. PE (1-16:0, 2-16:1) diacylglycerol (1-18:0, 2-16:1) acyltransferase, ER membrane, EC 2.3.1.158
   diglyceride (1-18:0, 2-16:1) + phosphatidylethanolamine (1-16:0, 2-16:1) <=> triglyceride (1-18:0, 2-16:1, 3-16:1) + 1-acylglycerophosphoethanolamine (16:0)  (endoplasmic reticulum membrane)
   Genes: LRO1
   Evidence: PMID 22345606

46. PE (1-16:1, 2-16:1) diacylglycerol (1-18:0, 2-16:1) acyltransferase, ER membrane, EC 2.3.1.158
   diglyceride (1-18:0, 2-16:1) + phosphatidylethanolamine (1-16:1, 2-16:1) <=> triglyceride (1-18:0, 2-16:1, 3-16:1) + 1-acylglycerophosphoethanolamine (16:1)  (endoplasmic reticulum membrane)
   Genes: LRO1
   Evidence: PMID 22345606

47. PE (1-18:0, 2-16:1) diacylglycerol (1-18:0, 2-16:1) acyltransferase, ER membrane, EC 2.3.1.158
   diglyceride (1-18:0, 2-16:1) + phosphatidylethanolamine (1-18:0, 2-16:1) <=> triglyceride (1-18:0, 2-16:1, 3-16:1) + 1-acylglycerophosphoethanolamine (18:0)  (endoplasmic reticulum membrane)
   Genes: LRO1
   Evidence: PMID 22345606

48. PE (1-18:1, 2-16:1) diacylglycerol (1-18:0, 2-16:1) acyltransferase, ER membrane, EC 2.3.1.158
   diglyceride (1-18:0, 2-16:1) + phosphatidylethanolamine (1-18:1, 2-16:1) <=> triglyceride (1-18:0, 2-16:1, 3-16:1) + 1-acylglycerophosphoethanolamine (18:1)  (endoplasmic reticulum membrane)
   Genes: LRO1
   Evidence: PMID 22345606

49. PC (1-16:0, 2-16:1) diacylglycerol (1-18:0, 2-16:1) acyltransferase, ER membrane, EC 2.3.1.158
   diglyceride (1-18:0, 2-16:1) + phosphatidylcholine (1-16:0, 2-16:1) <=> triglyceride (1-18:0, 2-16:1, 3-16:1) + 1-acylglycerophosphocholine (16:0)  (endoplasmic reticulum membrane)
   Genes: LRO1
   Evidence: PMID 22345606

50. PC (1-16:1, 2-16:1) diacylglycerol (1-18:0, 2-16:1) acyltransferase, ER membrane, EC 2.3.1.158
   diglyceride (1-18:0, 2-16:1) + phosphatidylcholine (1-16:1, 2-16:1) <=> triglyceride (1-18:0, 2-16:1, 3-16:1) + 1-acylglycerophosphocholine (16:1)  (endoplasmic reticulum membrane)
   Genes: LRO1
   Evidence: PMID 22345606

51. PC (1-18:1, 2-16:1) diacylglycerol (1-18:0, 2-16:1) acyltransferase, ER membrane, EC 2.3.1.158
   diglyceride (1-18:0, 2-16:1) + phosphatidylcholine (1-18:1, 2-16:1) <=> triglyceride (1-18:0, 2-16:1, 3-16:1) + 1-acylglycerophosphocholine (18:1)  (endoplasmic reticulum membrane)
   Genes: LRO1
   Evidence: PMID 22345606

52. PC (1-18:1, 2-18:1) diacylglycerol (1-18:0, 2-16:1) acyltransferase, ER membrane, EC 2.3.1.158
   diglyceride (1-18:0, 2-16:1) + phosphatidylcholine (1-18:1, 2-18:1) <=> triglyceride (1-18:0, 2-16:1, 3-18:1) + 1-acylglycerophosphocholine (18:1)  (endoplasmic reticulum membrane)
   Genes: LRO1
   Evidence: PMID 22345606

53. PE (1-16:0, 2-18:1) diacylglycerol (1-18:0, 2-16:1) acyltransferase, ER membrane, EC 2.3.1.158
   diglyceride (1-18:0, 2-16:1) + phosphatidylethanolamine (1-16:0, 2-18:1) <=> triglyceride (1-18:0, 2-16:1, 3-18:1) + 1-acylglycerophosphoethanolamine (16:0)  (endoplasmic reticulum membrane)
   Genes: LRO1
   Evidence: PMID 22345606

54. PE (1-16:1, 2-18:1) diacylglycerol (1-18:0, 2-16:1) acyltransferase, ER membrane, EC 2.3.1.158
   diglyceride (1-18:0, 2-16:1) + phosphatidylethanolamine (1-16:1, 2-18:1) <=> triglyceride (1-18:0, 2-16:1, 3-18:1) + 1-acylglycerophosphoethanolamine (16:1)  (endoplasmic reticulum membrane)
   Genes: LRO1
   Evidence: PMID 22345606

55. PE (1-18:0, 2-18:1) diacylglycerol (1-18:0, 2-16:1) acyltransferase, ER membrane, EC 2.3.1.158
   diglyceride (1-18:0, 2-16:1) + phosphatidylethanolamine (1-18:0, 2-18:1) <=> triglyceride (1-18:0, 2-16:1, 3-18:1) + 1-acylglycerophosphoethanolamine (18:0)  (endoplasmic reticulum membrane)
   Genes: LRO1
   Evidence: PMID 22345606

56. PE (1-18:1, 2-18:1) diacylglycerol (1-18:0, 2-16:1) acyltransferase, ER membrane, EC 2.3.1.158
   diglyceride (1-18:0, 2-16:1) + phosphatidylethanolamine (1-18:1, 2-18:1) <=> triglyceride (1-18:0, 2-16:1, 3-18:1) + 1-acylglycerophosphoethanolamine (18:1)  (endoplasmic reticulum membrane)
   Genes: LRO1
   Evidence: PMID 22345606

57. PC (1-16:0, 2-18:1) diacylglycerol (1-18:0, 2-16:1) acyltransferase, ER membrane, EC 2.3.1.158
   diglyceride (1-18:0, 2-16:1) + phosphatidylcholine (1-16:0, 2-18:1) <=> triglyceride (1-18:0, 2-16:1, 3-18:1) + 1-acylglycerophosphocholine (16:0)  (endoplasmic reticulum membrane)
   Genes: LRO1
   Evidence: PMID 22345606

58. PC (1-16:1, 2-18:1) diacylglycerol (1-18:0, 2-16:1) acyltransferase, ER membrane, EC 2.3.1.158
   diglyceride (1-18:0, 2-16:1) + phosphatidylcholine (1-16:1, 2-18:1) <=> triglyceride (1-18:0, 2-16:1, 3-18:1) + 1-acylglycerophosphocholine (16:1)  (endoplasmic reticulum membrane)
   Genes: LRO1
   Evidence: PMID 22345606

59. PC (1-18:0, 2-18:1) diacylglycerol (1-18:0, 2-16:1) acyltransferase, ER membrane, EC 2.3.1.158
   diglyceride (1-18:0, 2-16:1) + phosphatidylcholine (1-18:0, 2-18:1) <=> triglyceride (1-18:0, 2-16:1, 3-18:1) + 1-acylglycerophosphocholine (18:0)  (endoplasmic reticulum membrane)
   Genes: LRO1
   Evidence: PMID 22345606

60. PC (1-18:0, 2-16:1) diacylglycerol (1-18:1, 2-16:1) acyltransferase, ER membrane, EC 2.3.1.158
   diglyceride (1-18:1, 2-16:1) + phosphatidylcholine (1-18:0, 2-16:1) <=> triglyceride (1-18:1, 2-16:1, 3-16:1) + 1-acylglycerophosphocholine (18:0)  (endoplasmic reticulum membrane)
   Genes: LRO1
   Evidence: PMID 22345606

61. PE (1-16:0, 2-16:1) diacylglycerol (1-18:1, 2-16:1) acyltransferase, ER membrane, EC 2.3.1.158
   diglyceride (1-18:1, 2-16:1) + phosphatidylethanolamine (1-16:0, 2-16:1) <=> triglyceride (1-18:1, 2-16:1, 3-16:1) + 1-acylglycerophosphoethanolamine (16:0)  (endoplasmic reticulum membrane)
   Genes: LRO1
   Evidence: PMID 22345606

62. PE (1-16:1, 2-16:1) diacylglycerol (1-18:1, 2-16:1) acyltransferase, ER membrane, EC 2.3.1.158
   diglyceride (1-18:1, 2-16:1) + phosphatidylethanolamine (1-16:1, 2-16:1) <=> triglyceride (1-18:1, 2-16:1, 3-16:1) + 1-acylglycerophosphoethanolamine (16:1)  (endoplasmic reticulum membrane)
   Genes: LRO1
   Evidence: PMID 22345606

63. PE (1-18:0, 2-16:1) diacylglycerol (1-18:1, 2-16:1) acyltransferase, ER membrane, EC 2.3.1.158
   diglyceride (1-18:1, 2-16:1) + phosphatidylethanolamine (1-18:0, 2-16:1) <=> triglyceride (1-18:1, 2-16:1, 3-16:1) + 1-acylglycerophosphoethanolamine (18:0)  (endoplasmic reticulum membrane)
   Genes: LRO1
   Evidence: PMID 22345606

64. PE (1-18:1, 2-16:1) diacylglycerol (1-18:1, 2-16:1) acyltransferase, ER membrane, EC 2.3.1.158
   diglyceride (1-18:1, 2-16:1) + phosphatidylethanolamine (1-18:1, 2-16:1) <=> triglyceride (1-18:1, 2-16:1, 3-16:1) + 1-acylglycerophosphoethanolamine (18:1)  (endoplasmic reticulum membrane)
   Genes: LRO1
   Evidence: PMID 22345606

65. PC (1-16:0, 2-16:1) diacylglycerol (1-18:1, 2-16:1) acyltransferase, ER membrane, EC 2.3.1.158
   diglyceride (1-18:1, 2-16:1) + phosphatidylcholine (1-16:0, 2-16:1) <=> triglyceride (1-18:1, 2-16:1, 3-16:1) + 1-acylglycerophosphocholine (16:0)  (endoplasmic reticulum membrane)
   Genes: LRO1
   Evidence: PMID 22345606

66. PC (1-16:1, 2-16:1) diacylglycerol (1-18:1, 2-16:1) acyltransferase, ER membrane, EC 2.3.1.158
   diglyceride (1-18:1, 2-16:1) + phosphatidylcholine (1-16:1, 2-16:1) <=> triglyceride (1-18:1, 2-16:1, 3-16:1) + 1-acylglycerophosphocholine (16:1)  (endoplasmic reticulum membrane)
   Genes: LRO1
   Evidence: PMID 22345606

67. PC (1-18:1, 2-16:1) diacylglycerol (1-18:1, 2-16:1) acyltransferase, ER membrane, EC 2.3.1.158
   diglyceride (1-18:1, 2-16:1) + phosphatidylcholine (1-18:1, 2-16:1) <=> triglyceride (1-18:1, 2-16:1, 3-16:1) + 1-acylglycerophosphocholine (18:1)  (endoplasmic reticulum membrane)
   Genes: LRO1
   Evidence: PMID 22345606

68. PC (1-18:1, 2-18:1) diacylglycerol (1-18:1, 2-16:1) acyltransferase, ER membrane, EC 2.3.1.158
   diglyceride (1-18:1, 2-16:1) + phosphatidylcholine (1-18:1, 2-18:1) <=> triglyceride (1-18:1, 2-16:1, 3-18:1) + 1-acylglycerophosphocholine (18:1)  (endoplasmic reticulum membrane)
   Genes: LRO1
   Evidence: PMID 22345606

69. PE (1-16:0, 2-18:1) diacylglycerol (1-18:1, 2-16:1) acyltransferase, ER membrane, EC 2.3.1.158
   diglyceride (1-18:1, 2-16:1) + phosphatidylethanolamine (1-16:0, 2-18:1) <=> triglyceride (1-18:1, 2-16:1, 3-18:1) + 1-acylglycerophosphoethanolamine (16:0)  (endoplasmic reticulum membrane)
   Genes: LRO1
   Evidence: PMID 22345606

70. PE (1-16:1, 2-18:1) diacylglycerol (1-18:1, 2-16:1) acyltransferase, ER membrane, EC 2.3.1.158
   diglyceride (1-18:1, 2-16:1) + phosphatidylethanolamine (1-16:1, 2-18:1) <=> triglyceride (1-18:1, 2-16:1, 3-18:1) + 1-acylglycerophosphoethanolamine (16:1)  (endoplasmic reticulum membrane)
   Genes: LRO1
   Evidence: PMID 22345606

71. PE (1-18:0, 2-18:1) diacylglycerol (1-18:1, 2-16:1) acyltransferase, ER membrane, EC 2.3.1.158
   diglyceride (1-18:1, 2-16:1) + phosphatidylethanolamine (1-18:0, 2-18:1) <=> triglyceride (1-18:1, 2-16:1, 3-18:1) + 1-acylglycerophosphoethanolamine (18:0)  (endoplasmic reticulum membrane)
   Genes: LRO1
   Evidence: PMID 22345606

72. PE (1-18:1, 2-18:1) diacylglycerol (1-18:1, 2-16:1) acyltransferase, ER membrane, EC 2.3.1.158
   diglyceride (1-18:1, 2-16:1) + phosphatidylethanolamine (1-18:1, 2-18:1) <=> triglyceride (1-18:1, 2-16:1, 3-18:1) + 1-acylglycerophosphoethanolamine (18:1)  (endoplasmic reticulum membrane)
   Genes: LRO1
   Evidence: PMID 22345606

73. PC (1-16:0, 2-18:1) diacylglycerol (1-18:1, 2-16:1) acyltransferase, ER membrane, EC 2.3.1.158
   diglyceride (1-18:1, 2-16:1) + phosphatidylcholine (1-16:0, 2-18:1) <=> triglyceride (1-18:1, 2-16:1, 3-18:1) + 1-acylglycerophosphocholine (16:0)  (endoplasmic reticulum membrane)
   Genes: LRO1
   Evidence: PMID 22345606

74. PC (1-16:1, 2-18:1) diacylglycerol (1-18:1, 2-16:1) acyltransferase, ER membrane, EC 2.3.1.158
   diglyceride (1-18:1, 2-16:1) + phosphatidylcholine (1-16:1, 2-18:1) <=> triglyceride (1-18:1, 2-16:1, 3-18:1) + 1-acylglycerophosphocholine (16:1)  (endoplasmic reticulum membrane)
   Genes: LRO1
   Evidence: PMID 22345606

75. PC (1-18:0, 2-18:1) diacylglycerol (1-18:1, 2-16:1) acyltransferase, ER membrane, EC 2.3.1.158
   diglyceride (1-18:1, 2-16:1) + phosphatidylcholine (1-18:0, 2-18:1) <=> triglyceride (1-18:1, 2-16:1, 3-18:1) + 1-acylglycerophosphocholine (18:0)  (endoplasmic reticulum membrane)
   Genes: LRO1
   Evidence: PMID 22345606

76. PC (1-18:0, 2-16:1) diacylglycerol (1-16:0, 2-18:1) acyltransferase, ER membrane, EC 2.3.1.158
   diglyceride (1-16:0, 2-18:1) + phosphatidylcholine (1-18:0, 2-16:1) <=> triglyceride (1-16:0, 2-18:1, 3-16:1) + 1-acylglycerophosphocholine (18:0)  (endoplasmic reticulum membrane)
   Genes: LRO1
   Evidence: PMID 22345606

77. PE (1-16:0, 2-16:1) diacylglycerol (1-16:0, 2-18:1) acyltransferase, ER membrane, EC 2.3.1.158
   diglyceride (1-16:0, 2-18:1) + phosphatidylethanolamine (1-16:0, 2-16:1) <=> triglyceride (1-16:0, 2-18:1, 3-16:1) + 1-acylglycerophosphoethanolamine (16:0)  (endoplasmic reticulum membrane)
   Genes: LRO1
   Evidence: PMID 22345606

78. PE (1-16:1, 2-16:1) diacylglycerol (1-16:0, 2-18:1) acyltransferase, ER membrane, EC 2.3.1.158
   diglyceride (1-16:0, 2-18:1) + phosphatidylethanolamine (1-16:1, 2-16:1) <=> triglyceride (1-16:0, 2-18:1, 3-16:1) + 1-acylglycerophosphoethanolamine (16:1)  (endoplasmic reticulum membrane)
   Genes: LRO1
   Evidence: PMID 22345606

79. PE (1-18:0, 2-16:1) diacylglycerol (1-16:0, 2-18:1) acyltransferase, ER membrane, EC 2.3.1.158
   diglyceride (1-16:0, 2-18:1) + phosphatidylethanolamine (1-18:0, 2-16:1) <=> triglyceride (1-16:0, 2-18:1, 3-16:1) + 1-acylglycerophosphoethanolamine (18:0)  (endoplasmic reticulum membrane)
   Genes: LRO1
   Evidence: PMID 22345606

80. PE (1-18:1, 2-16:1) diacylglycerol (1-16:0, 2-18:1) acyltransferase, ER membrane, EC 2.3.1.158
   diglyceride (1-16:0, 2-18:1) + phosphatidylethanolamine (1-18:1, 2-16:1) <=> triglyceride (1-16:0, 2-18:1, 3-16:1) + 1-acylglycerophosphoethanolamine (18:1)  (endoplasmic reticulum membrane)
   Genes: LRO1
   Evidence: PMID 22345606

81. PC (1-16:0, 2-16:1) diacylglycerol (1-16:0, 2-18:1) acyltransferase, ER membrane, EC 2.3.1.158
   diglyceride (1-16:0, 2-18:1) + phosphatidylcholine (1-16:0, 2-16:1) <=> triglyceride (1-16:0, 2-18:1, 3-16:1) + 1-acylglycerophosphocholine (16:0)  (endoplasmic reticulum membrane)
   Genes: LRO1
   Evidence: PMID 22345606

82. PC (1-16:1, 2-16:1) diacylglycerol (1-16:0, 2-18:1) acyltransferase, ER membrane, EC 2.3.1.158
   diglyceride (1-16:0, 2-18:1) + phosphatidylcholine (1-16:1, 2-16:1) <=> triglyceride (1-16:0, 2-18:1, 3-16:1) + 1-acylglycerophosphocholine (16:1)  (endoplasmic reticulum membrane)
   Genes: LRO1
   Evidence: PMID 22345606

83. PC (1-18:1, 2-16:1) diacylglycerol (1-16:0, 2-18:1) acyltransferase, ER membrane, EC 2.3.1.158
   diglyceride (1-16:0, 2-18:1) + phosphatidylcholine (1-18:1, 2-16:1) <=> triglyceride (1-16:0, 2-18:1, 3-16:1) + 1-acylglycerophosphocholine (18:1)  (endoplasmic reticulum membrane)
   Genes: LRO1
   Evidence: PMID 22345606

84. PC (1-18:1, 2-18:1) diacylglycerol (1-16:0, 2-18:1) acyltransferase, ER membrane, EC 2.3.1.158
   diglyceride (1-16:0, 2-18:1) + phosphatidylcholine (1-18:1, 2-18:1) <=> triglyceride (1-16:0, 2-18:1, 3-18:1) + 1-acylglycerophosphocholine (18:1)  (endoplasmic reticulum membrane)
   Genes: LRO1
   Evidence: PMID 22345606

85. PE (1-16:0, 2-18:1) diacylglycerol (1-16:0, 2-18:1) acyltransferase, ER membrane, EC 2.3.1.158
   diglyceride (1-16:0, 2-18:1) + phosphatidylethanolamine (1-16:0, 2-18:1) <=> triglyceride (1-16:0, 2-18:1, 3-18:1) + 1-acylglycerophosphoethanolamine (16:0)  (endoplasmic reticulum membrane)
   Genes: LRO1
   Evidence: PMID 22345606

86. PE (1-16:1, 2-18:1) diacylglycerol (1-16:0, 2-18:1) acyltransferase, ER membrane, EC 2.3.1.158
   diglyceride (1-16:0, 2-18:1) + phosphatidylethanolamine (1-16:1, 2-18:1) <=> triglyceride (1-16:0, 2-18:1, 3-18:1) + 1-acylglycerophosphoethanolamine (16:1)  (endoplasmic reticulum membrane)
   Genes: LRO1
   Evidence: PMID 22345606

87. PE (1-18:0, 2-18:1) diacylglycerol (1-16:0, 2-18:1) acyltransferase, ER membrane, EC 2.3.1.158
   diglyceride (1-16:0, 2-18:1) + phosphatidylethanolamine (1-18:0, 2-18:1) <=> triglyceride (1-16:0, 2-18:1, 3-18:1) + 1-acylglycerophosphoethanolamine (18:0)  (endoplasmic reticulum membrane)
   Genes: LRO1
   Evidence: PMID 22345606

88. PE (1-18:1, 2-18:1) diacylglycerol (1-16:0, 2-18:1) acyltransferase, ER membrane, EC 2.3.1.158
   diglyceride (1-16:0, 2-18:1) + phosphatidylethanolamine (1-18:1, 2-18:1) <=> triglyceride (1-16:0, 2-18:1, 3-18:1) + 1-acylglycerophosphoethanolamine (18:1)  (endoplasmic reticulum membrane)
   Genes: LRO1
   Evidence: PMID 22345606

89. PC (1-16:0, 2-18:1) diacylglycerol (1-16:0, 2-18:1) acyltransferase, ER membrane, EC 2.3.1.158
   diglyceride (1-16:0, 2-18:1) + phosphatidylcholine (1-16:0, 2-18:1) <=> triglyceride (1-16:0, 2-18:1, 3-18:1) + 1-acylglycerophosphocholine (16:0)  (endoplasmic reticulum membrane)
   Genes: LRO1
   Evidence: PMID 22345606

90. PC (1-16:1, 2-18:1) diacylglycerol (1-16:0, 2-18:1) acyltransferase, ER membrane, EC 2.3.1.158
   diglyceride (1-16:0, 2-18:1) + phosphatidylcholine (1-16:1, 2-18:1) <=> triglyceride (1-16:0, 2-18:1, 3-18:1) + 1-acylglycerophosphocholine (16:1)  (endoplasmic reticulum membrane)
   Genes: LRO1
   Evidence: PMID 22345606

91. PC (1-18:0, 2-18:1) diacylglycerol (1-16:0, 2-18:1) acyltransferase, ER membrane, EC 2.3.1.158
   diglyceride (1-16:0, 2-18:1) + phosphatidylcholine (1-18:0, 2-18:1) <=> triglyceride (1-16:0, 2-18:1, 3-18:1) + 1-acylglycerophosphocholine (18:0)  (endoplasmic reticulum membrane)
   Genes: LRO1
   Evidence: PMID 22345606

92. PC (1-18:0, 2-16:1) diacylglycerol (1-16:1, 2-18:1) acyltransferase, ER membrane, EC 2.3.1.158
   diglyceride (1-16:1, 2-18:1) + phosphatidylcholine (1-18:0, 2-16:1) <=> triglyceride (1-16:1, 2-18:1, 3-16:1) + 1-acylglycerophosphocholine (18:0)  (endoplasmic reticulum membrane)
   Genes: LRO1
   Evidence: PMID 22345606

93. PE (1-16:0, 2-16:1) diacylglycerol (1-16:1, 2-18:1) acyltransferase, ER membrane, EC 2.3.1.158
   diglyceride (1-16:1, 2-18:1) + phosphatidylethanolamine (1-16:0, 2-16:1) <=> triglyceride (1-16:1, 2-18:1, 3-16:1) + 1-acylglycerophosphoethanolamine (16:0)  (endoplasmic reticulum membrane)
   Genes: LRO1
   Evidence: PMID 22345606

94. PE (1-16:1, 2-16:1) diacylglycerol (1-16:1, 2-18:1) acyltransferase, ER membrane, EC 2.3.1.158
   diglyceride (1-16:1, 2-18:1) + phosphatidylethanolamine (1-16:1, 2-16:1) <=> triglyceride (1-16:1, 2-18:1, 3-16:1) + 1-acylglycerophosphoethanolamine (16:1)  (endoplasmic reticulum membrane)
   Genes: LRO1
   Evidence: PMID 22345606

95. PE (1-18:0, 2-16:1) diacylglycerol (1-16:1, 2-18:1) acyltransferase, ER membrane, EC 2.3.1.158
   diglyceride (1-16:1, 2-18:1) + phosphatidylethanolamine (1-18:0, 2-16:1) <=> triglyceride (1-16:1, 2-18:1, 3-16:1) + 1-acylglycerophosphoethanolamine (18:0)  (endoplasmic reticulum membrane)
   Genes: LRO1
   Evidence: PMID 22345606

96. PE (1-18:1, 2-16:1) diacylglycerol (1-16:1, 2-18:1) acyltransferase, ER membrane, EC 2.3.1.158
   diglyceride (1-16:1, 2-18:1) + phosphatidylethanolamine (1-18:1, 2-16:1) <=> triglyceride (1-16:1, 2-18:1, 3-16:1) + 1-acylglycerophosphoethanolamine (18:1)  (endoplasmic reticulum membrane)
   Genes: LRO1
   Evidence: PMID 22345606

97. PC (1-16:0, 2-16:1) diacylglycerol (1-16:1, 2-18:1) acyltransferase, ER membrane, EC 2.3.1.158
   diglyceride (1-16:1, 2-18:1) + phosphatidylcholine (1-16:0, 2-16:1) <=> triglyceride (1-16:1, 2-18:1, 3-16:1) + 1-acylglycerophosphocholine (16:0)  (endoplasmic reticulum membrane)
   Genes: LRO1
   Evidence: PMID 22345606

98. PC (1-16:1, 2-16:1) diacylglycerol (1-16:1, 2-18:1) acyltransferase, ER membrane, EC 2.3.1.158
   diglyceride (1-16:1, 2-18:1) + phosphatidylcholine (1-16:1, 2-16:1) <=> triglyceride (1-16:1, 2-18:1, 3-16:1) + 1-acylglycerophosphocholine (16:1)  (endoplasmic reticulum membrane)
   Genes: LRO1
   Evidence: PMID 22345606

99. PC (1-18:1, 2-16:1) diacylglycerol (1-16:1, 2-18:1) acyltransferase, ER membrane, EC 2.3.1.158
   diglyceride (1-16:1, 2-18:1) + phosphatidylcholine (1-18:1, 2-16:1) <=> triglyceride (1-16:1, 2-18:1, 3-16:1) + 1-acylglycerophosphocholine (18:1)  (endoplasmic reticulum membrane)
   Genes: LRO1
   Evidence: PMID 22345606

100. PC (1-18:1, 2-18:1) diacylglycerol (1-16:1, 2-18:1) acyltransferase, ER membrane, EC 2.3.1.158
   diglyceride (1-16:1, 2-18:1) + phosphatidylcholine (1-18:1, 2-18:1) <=> triglyceride (1-16:1, 2-18:1, 3-18:1) + 1-acylglycerophosphocholine (18:1)  (endoplasmic reticulum membrane)
   Genes: LRO1
   Evidence: PMID 22345606

101. PE (1-16:0, 2-18:1) diacylglycerol (1-16:1, 2-18:1) acyltransferase, ER membrane, EC 2.3.1.158
   diglyceride (1-16:1, 2-18:1) + phosphatidylethanolamine (1-16:0, 2-18:1) <=> triglyceride (1-16:1, 2-18:1, 3-18:1) + 1-acylglycerophosphoethanolamine (16:0)  (endoplasmic reticulum membrane)
   Genes: LRO1
   Evidence: PMID 22345606

102. PE (1-16:1, 2-18:1) diacylglycerol (1-16:1, 2-18:1) acyltransferase, ER membrane, EC 2.3.1.158
   diglyceride (1-16:1, 2-18:1) + phosphatidylethanolamine (1-16:1, 2-18:1) <=> triglyceride (1-16:1, 2-18:1, 3-18:1) + 1-acylglycerophosphoethanolamine (16:1)  (endoplasmic reticulum membrane)
   Genes: LRO1
   Evidence: PMID 22345606

103. PE (1-18:0, 2-18:1) diacylglycerol (1-16:1, 2-18:1) acyltransferase, ER membrane, EC 2.3.1.158
   diglyceride (1-16:1, 2-18:1) + phosphatidylethanolamine (1-18:0, 2-18:1) <=> triglyceride (1-16:1, 2-18:1, 3-18:1) + 1-acylglycerophosphoethanolamine (18:0)  (endoplasmic reticulum membrane)
   Genes: LRO1
   Evidence: PMID 22345606

104. PE (1-18:1, 2-18:1) diacylglycerol (1-16:1, 2-18:1) acyltransferase, ER membrane, EC 2.3.1.158
   diglyceride (1-16:1, 2-18:1) + phosphatidylethanolamine (1-18:1, 2-18:1) <=> triglyceride (1-16:1, 2-18:1, 3-18:1) + 1-acylglycerophosphoethanolamine (18:1)  (endoplasmic reticulum membrane)
   Genes: LRO1
   Evidence: PMID 22345606

105. PC (1-16:0, 2-18:1) diacylglycerol (1-16:1, 2-18:1) acyltransferase, ER membrane, EC 2.3.1.158
   diglyceride (1-16:1, 2-18:1) + phosphatidylcholine (1-16:0, 2-18:1) <=> triglyceride (1-16:1, 2-18:1, 3-18:1) + 1-acylglycerophosphocholine (16:0)  (endoplasmic reticulum membrane)
   Genes: LRO1
   Evidence: PMID 22345606

106. PC (1-16:1, 2-18:1) diacylglycerol (1-16:1, 2-18:1) acyltransferase, ER membrane, EC 2.3.1.158
   diglyceride (1-16:1, 2-18:1) + phosphatidylcholine (1-16:1, 2-18:1) <=> triglyceride (1-16:1, 2-18:1, 3-18:1) + 1-acylglycerophosphocholine (16:1)  (endoplasmic reticulum membrane)
   Genes: LRO1
   Evidence: PMID 22345606

107. PC (1-18:0, 2-18:1) diacylglycerol (1-16:1, 2-18:1) acyltransferase, ER membrane, EC 2.3.1.158
   diglyceride (1-16:1, 2-18:1) + phosphatidylcholine (1-18:0, 2-18:1) <=> triglyceride (1-16:1, 2-18:1, 3-18:1) + 1-acylglycerophosphocholine (18:0)  (endoplasmic reticulum membrane)
   Genes: LRO1
   Evidence: PMID 22345606

108. PC (1-18:0, 2-16:1) diacylglycerol (1-18:0, 2-18:1) acyltransferase, ER membrane, EC 2.3.1.158
   diglyceride (1-18:0, 2-18:1) + phosphatidylcholine (1-18:0, 2-16:1) <=> triglyceride (1-18:0, 2-18:1, 3-16:1) + 1-acylglycerophosphocholine (18:0)  (endoplasmic reticulum membrane)
   Genes: LRO1
   Evidence: PMID 22345606

109. PE (1-16:0, 2-16:1) diacylglycerol (1-18:0, 2-18:1) acyltransferase, ER membrane, EC 2.3.1.158
   diglyceride (1-18:0, 2-18:1) + phosphatidylethanolamine (1-16:0, 2-16:1) <=> triglyceride (1-18:0, 2-18:1, 3-16:1) + 1-acylglycerophosphoethanolamine (16:0)  (endoplasmic reticulum membrane)
   Genes: LRO1
   Evidence: PMID 22345606

110. PE (1-16:1, 2-16:1) diacylglycerol (1-18:0, 2-18:1) acyltransferase, ER membrane, EC 2.3.1.158
   diglyceride (1-18:0, 2-18:1) + phosphatidylethanolamine (1-16:1, 2-16:1) <=> triglyceride (1-18:0, 2-18:1, 3-16:1) + 1-acylglycerophosphoethanolamine (16:1)  (endoplasmic reticulum membrane)
   Genes: LRO1
   Evidence: PMID 22345606

111. PE (1-18:0, 2-16:1) diacylglycerol (1-18:0, 2-18:1) acyltransferase, ER membrane, EC 2.3.1.158
   diglyceride (1-18:0, 2-18:1) + phosphatidylethanolamine (1-18:0, 2-16:1) <=> triglyceride (1-18:0, 2-18:1, 3-16:1) + 1-acylglycerophosphoethanolamine (18:0)  (endoplasmic reticulum membrane)
   Genes: LRO1
   Evidence: PMID 22345606

112. PE (1-18:1, 2-16:1) diacylglycerol (1-18:0, 2-18:1) acyltransferase, ER membrane, EC 2.3.1.158
   diglyceride (1-18:0, 2-18:1) + phosphatidylethanolamine (1-18:1, 2-16:1) <=> triglyceride (1-18:0, 2-18:1, 3-16:1) + 1-acylglycerophosphoethanolamine (18:1)  (endoplasmic reticulum membrane)
   Genes: LRO1
   Evidence: PMID 22345606

113. PC (1-16:0, 2-16:1) diacylglycerol (1-18:0, 2-18:1) acyltransferase, ER membrane, EC 2.3.1.158
   diglyceride (1-18:0, 2-18:1) + phosphatidylcholine (1-16:0, 2-16:1) <=> triglyceride (1-18:0, 2-18:1, 3-16:1) + 1-acylglycerophosphocholine (16:0)  (endoplasmic reticulum membrane)
   Genes: LRO1
   Evidence: PMID 22345606